A KEGG organism pathway
Organism: Selenomonas sp. oral taxon 136 (Prokaryotes > Bacteria > other Bacillota > Selenomonas)
The steps and any description are KEGG's general ones. This genome's genes are matched to them by orthology.

Reaction sequence 1:
Step 1: IMP => Xanthosine 5'-phosphate. IMP + NAD+ + H2O <=> Xanthosine 5'-phosphate + NADH + H+ (R01130, EC 1.1.1.205). Catalysed by IMP dehydrogenase: AXE86_10240.
Step 2: Xanthosine 5'-phosphate => GMP. ATP + Xanthosine 5'-phosphate + Ammonia <=> AMP + Diphosphate + GMP (R01230, EC 6.3.5.2). Catalysed by GMP synthase (glutamine-hydrolysing): AXE86_10165. Alternatively: ATP + Xanthosine 5'-phosphate + L-Glutamine + H2O <=> AMP + Diphosphate + GMP + L-Glutamate (R01231, EC 6.3.5.2). Catalysed by GMP synthase (glutamine-hydrolysing): AXE86_10165.
Step 3: GMP <=> GDP. ATP + GMP <=> ADP + GDP (R00332, EC 2.7.4.8). Catalysed by guanylate kinase: AXE86_03155.
Step 4: GDP <=> GTP. ATP + GDP <=> ADP + GTP (R00330, EC 2.7.4.6). Catalysed by nucleoside-diphosphate kinase: AXE86_03205.

Reaction sequence 2:
Step 1: UMP <=> UDP. ATP + UMP <=> ADP + UDP (R00158, EC 2.7.4.22). Catalysed by uridylate kinase: pyrH (AXE86_11560).
Step 2: UDP <=> UTP. ATP + UDP <=> ADP + UTP (R00156, EC 2.7.4.6). Catalysed by nucleoside-diphosphate kinase: AXE86_03205.
Step 3: UTP => CTP. ATP + UTP + Ammonia <=> ADP + Orthophosphate + CTP (R00571, EC 6.3.4.2). Catalysed by CTP synthase: AXE86_01720. Alternatively: ATP + UTP + L-Glutamine + H2O <=> ADP + Orthophosphate + CTP + L-Glutamate (R00573, EC 6.3.4.2). Catalysed by CTP synthase: AXE86_01720.
Step 4: CTP <=> CDP. ATP + CDP <=> ADP + CTP (R00570, EC 2.7.4.6). Catalysed by nucleoside-diphosphate kinase: AXE86_03205.

Reaction sequence 3 (genes listed for only part of it):
Step 1: UDP <=> dUDP. Reaction R02018. No gene is listed for this step.
Step 2: dUDP <=> dUTP. ATP + dUDP <=> ADP + dUTP (R02331, EC 2.7.4.6). Catalysed by nucleoside-diphosphate kinase: AXE86_03205.
Step 3: dUTP => dUMP. dUTP + H2O <=> dUMP + Diphosphate (R02100, EC 3.6.1.23). Catalysed by dUTP diphosphatase: AXE86_02320.
Step 4: dUMP => dTMP. 5,10-Methylenetetrahydrofolate + dUMP + NADPH + H+ <=> Tetrahydrofolate + dTMP + NADP+ (R06613, EC 2.1.1.148). Catalysed by thymidylate synthase (FAD): AXE86_10540.
Step 5: dTMP => dTDP. ATP + dTMP <=> ADP + dTDP (R02094, EC 2.7.4.9). Catalysed by dTMP kinase: AXE86_08810.
Step 6: dTDP <=> dTTP. ATP + dTDP <=> ADP + dTTP (R02093, EC 2.7.4.6). Catalysed by nucleoside-diphosphate kinase: AXE86_03205.

Reaction sequence 4 (genes listed for only part of it):
Step 1: ADP => dADP. Reaction R02017. No gene is listed for this step.
Step 2: dADP <=> dATP. ATP + dADP <=> ADP + dATP (R01137, EC 2.7.4.6). Catalysed by nucleoside-diphosphate kinase: AXE86_03205.
Step 3: New starting compound: GDP => dGDP. Reaction R02019. No gene is listed for this step.
Step 4: dGDP <=> dGTP. ATP + dGDP <=> ADP + dGTP (R01857, EC 2.7.4.6). Catalysed by nucleoside-diphosphate kinase: AXE86_03205.
Step 5: New starting compound: CDP => dCDP. Reaction R02024. No gene is listed for this step.
Step 6: dCDP <=> dCTP. ATP + dCDP <=> ADP + dCTP (R02326, EC 2.7.4.6). Catalysed by nucleoside-diphosphate kinase: AXE86_03205.
Step 7: New starting compound: UDP <=> dUDP. Reaction R02018. No gene is listed for this step.
Step 8: dUDP <=> dUTP. Reaction R02331 (AXE86_03205), as in step 2 of reaction sequence 3.

Reaction sequence 5 (genes listed for only part of it):
Step 1: AMP => IMP. Reaction R00181. No gene is listed for this step.
Step 2: IMP => Inosine. IMP + H2O <=> Inosine + Orthophosphate (R01126, EC 3.1.3.5). Catalysed by 5'/3'-nucleotidase: AXE86_00120.
Step 3: From the substrate of step 1: AMP => Adenosine. AMP + H2O <=> Adenosine + Orthophosphate (R00183, EC 3.1.3.5). Catalysed by 5'/3'-nucleotidase: AXE86_00120.
Step 4: Adenosine => Inosine. Adenosine + H2O <=> Inosine + Ammonia (R01560, EC 3.5.4.4). Catalysed by purine-nucleoside/S-methyl-5'-thioadenosine phosphorylase / adenosine deaminase: AXE86_02290.
Step 5: Inosine <=> Hypoxanthine. Inosine + Orthophosphate <=> Hypoxanthine + alpha-D-Ribose 1-phosphate (R01863, EC 2.4.2.1). Catalysed by purine-nucleoside phosphorylase: AXE86_02895, AXE86_09115; purine-nucleoside/S-methyl-5'-thioadenosine phosphorylase / adenosine deaminase: AXE86_02290.
Step 6: Hypoxanthine => Xanthine. Reaction R01768 or R01769. No gene is listed for this step.
Step 7: Xanthine => Urate. Reaction R02103 or R02107. No gene is listed for this step.

Reaction sequence 6 (genes listed for only part of it):
Step 1: IMP => N6-(1,2-Dicarboxyethyl)-AMP. GTP + IMP + L-Aspartate <=> GDP + Orthophosphate + N6-(1,2-Dicarboxyethyl)-AMP (R01135, EC 6.3.4.4). Catalysed by adenylosuccinate synthase: AXE86_06970.
Step 2: N6-(1,2-Dicarboxyethyl)-AMP => AMP. N6-(1,2-Dicarboxyethyl)-AMP <=> Fumarate + AMP (R01083, EC 4.3.2.2). Catalysed by adenylosuccinate lyase: AXE86_06975.
Step 3: AMP <=> ADP. Reaction R00127 or R00333. No gene is listed for this step.
Step 4: ADP <=> ATP. ATP + NDP <=> ADP + Nucleoside triphosphate (R00331, EC 2.7.4.6). Catalysed by nucleoside-diphosphate kinase: AXE86_03205.

Reaction sequence 7 (genes listed for only part of it):
Step 1: GMP => Guanosine. GMP + H2O <=> Guanosine + Orthophosphate (R01227, EC 3.1.3.5). Catalysed by 5'/3'-nucleotidase: AXE86_00120.
Step 2: Guanosine <=> Guanine. Guanosine + Orthophosphate <=> Guanine + alpha-D-Ribose 1-phosphate (R02147, EC 2.4.2.1). Catalysed by purine-nucleoside phosphorylase: AXE86_02895, AXE86_09115; purine-nucleoside/S-methyl-5'-thioadenosine phosphorylase / adenosine deaminase: AXE86_02290.
Step 3: Guanine => Xanthine. Reaction R01676. No gene is listed for this step.
Step 4: Xanthine => Urate. Reaction R02103 or R02107. No gene is listed for this step.

Further reactions:
Adenine => Hypoxanthine. Adenine + H2O <=> Hypoxanthine + Ammonia (R01244, EC 3.5.4.2). Catalysed by adenine deaminase: AXE86_06175.
Hypoxanthine => IMP. IMP + Diphosphate <=> Hypoxanthine + 5-Phospho-alpha-D-ribose 1-diphosphate (R01132, EC 2.4.2.8). Catalysed by hypoxanthine phosphoribosyltransferase: AXE86_01675.
dGTP => Deoxyguanosine. dGTP + H2O <=> Deoxyguanosine + Triphosphate (R01856, EC 3.1.5.1). Catalysed by dGTPase: AXE86_04510.
dGMP => Deoxyguanosine. dGMP + H2O <=> Deoxyguanosine + Orthophosphate (R01968, EC 3.1.3.5). Catalysed by 5'/3'-nucleotidase: AXE86_00120.
Deoxyguanosine <=> Guanine. Deoxyguanosine + Orthophosphate <=> Guanine + 2-Deoxy-D-ribose 1-phosphate (R01969, EC 2.4.2.1). Catalysed by purine-nucleoside phosphorylase: AXE86_02895, AXE86_09115.
Guanine => GMP. GMP + Diphosphate <=> Guanine + 5-Phospho-alpha-D-ribose 1-diphosphate (R01229, EC 2.4.2.8). Catalysed by hypoxanthine phosphoribosyltransferase: AXE86_01675.
dGMP <=> dGDP. ATP + dGMP <=> ADP + dGDP (R02090, EC 2.7.4.8). Catalysed by guanylate kinase: AXE86_03155.
Uracil => UMP. UMP + Diphosphate <=> Uracil + 5-Phospho-alpha-D-ribose 1-diphosphate (R00966, EC 2.4.2.9). Catalysed by uracil phosphoribosyltransferase: AXE86_02105; pyrimidine operon attenuation protein / uracil phosphoribosyltransferase: AXE86_02250.
UMP => Uridine. UMP + H2O <=> Uridine + Orthophosphate (R00963, EC 3.1.3.5). Catalysed by 5'/3'-nucleotidase: AXE86_00120.
Uridine => UMP. ATP + Uridine <=> ADP + UMP (R00964, EC 2.7.1.48). Catalysed by uridine kinase: AXE86_11205.
Uridine => UMP. GTP + Uridine <=> GDP + UMP (R00968, EC 2.7.1.48). Catalysed by uridine kinase: AXE86_11205.
Uridine <=> Uracil. Uridine + Orthophosphate <=> Uracil + alpha-D-Ribose 1-phosphate (R01876, EC 2.4.2.2). Catalysed by pyrimidine-nucleoside phosphorylase: AXE86_09125.
CMP => Cytidine. CMP + H2O <=> Cytidine + Orthophosphate (R00511, EC 3.1.3.5). Catalysed by 5'/3'-nucleotidase: AXE86_00120.
Cytidine => CMP. ATP + Cytidine <=> ADP + CMP (R00513, EC 2.7.1.48). Catalysed by uridine kinase: AXE86_11205.
CMP <=> CDP. ATP + CMP <=> ADP + CDP (R00512, EC 2.7.4.25). Catalysed by CMP/dCMP kinase: AXE86_10955.
Cytidine => CMP. GTP + Cytidine <=> GDP + CMP (R00517, EC 2.7.1.48). Catalysed by uridine kinase: AXE86_11205.
Cytidine => Uridine. Cytidine + H2O <=> Uridine + Ammonia (R01878, EC 3.5.4.5). Catalysed by cytidine deaminase: AXE86_07625.
Cytidine <=> Cytosine. Cytidine + Orthophosphate <=> Cytosine + alpha-D-Ribose 1-phosphate (R02296, EC 2.4.2.2). Catalysed by pyrimidine-nucleoside phosphorylase: AXE86_09125.
dCMP => dUMP. dCMP + H2O <=> dUMP + Ammonia (R01663, EC 3.5.4.12). Catalysed by dCMP deaminase: AXE86_05540.
dUMP => dUDP. ATP + dUMP <=> ADP + dUDP (R02098, EC 2.7.4.9). Catalysed by dTMP kinase: AXE86_08810.
dUMP => Deoxyuridine. dUMP + H2O <=> Deoxyuridine + Orthophosphate (R02102, EC 3.1.3.5). Catalysed by 5'/3'-nucleotidase: AXE86_00120.
dCMP => Deoxycytidine. dCMP + H2O <=> Deoxycytidine + Orthophosphate (R01664, EC 3.1.3.5). Catalysed by 5'/3'-nucleotidase: AXE86_00120.
dCMP <=> dCDP. ATP + dCMP <=> ADP + dCDP (R01665, EC 2.7.4.25). Catalysed by CMP/dCMP kinase: AXE86_10955.
Deoxycytidine => Deoxyuridine. Deoxycytidine + H2O <=> Deoxyuridine + Ammonia (R02485, EC 3.5.4.5). Catalysed by cytidine deaminase: AXE86_07625.
dTMP => Thymidine. dTMP + H2O <=> Thymidine + Orthophosphate (R01569, EC 3.1.3.5). Catalysed by 5'/3'-nucleotidase: AXE86_00120.
Thymidine <=> Thymine. Thymidine + Orthophosphate <=> Thymine + 2-Deoxy-D-ribose 1-phosphate (R01570, EC 2.4.2.2). Catalysed by pyrimidine-nucleoside phosphorylase: AXE86_09125.
dTTP => dTMP. dTTP + H2O <=> dTMP + Diphosphate (R11323, EC 3.6.1.-). Catalysed by nucleoside triphosphate pyrophosphatase: AXE86_04525.
Adenosine <=> Adenine. Adenosine + Orthophosphate <=> Adenine + alpha-D-Ribose 1-phosphate (R01561, EC 2.4.2.1). Catalysed by purine-nucleoside phosphorylase: AXE86_02895, AXE86_09115; purine-nucleoside/S-methyl-5'-thioadenosine phosphorylase / adenosine deaminase: AXE86_02290.
Xanthine => Xanthosine 5'-phosphate. Xanthosine 5'-phosphate + Diphosphate <=> Xanthine + 5-Phospho-alpha-D-ribose 1-diphosphate (R02142, EC 2.4.2.8). Catalysed by hypoxanthine phosphoribosyltransferase: AXE86_01675.
Xanthosine 5'-phosphate => Xanthosine. Xanthosine 5'-phosphate + H2O <=> Xanthosine + Orthophosphate (R02719, EC 3.1.3.5). Catalysed by 5'/3'-nucleotidase: AXE86_00120.
Xanthosine <=> Xanthine. Xanthosine + Orthophosphate <=> Xanthine + alpha-D-Ribose 1-phosphate (R02297, EC 2.4.2.1). Catalysed by purine-nucleoside phosphorylase: AXE86_02895, AXE86_09115.
ATP => dATP. ATP + Formate <=> dATP + CO2 + H2O (R11634, EC 1.1.98.6). Catalysed by ribonucleoside-triphosphate reductase (formate): AXE86_05235.
GTP => dGTP. GTP + Formate <=> dGTP + CO2 + H2O (R11633, EC 1.1.98.6). Catalysed by ribonucleoside-triphosphate reductase (formate): AXE86_05235.
UTP => UMP. UTP + H2O <=> UMP + Diphosphate (R00662, EC 3.6.1.-). Catalysed by nucleoside triphosphate pyrophosphatase: AXE86_04525.
UTP => dUTP. UTP + Formate <=> dUTP + CO2 + H2O (R11635, EC 1.1.98.6). Catalysed by ribonucleoside-triphosphate reductase (formate): AXE86_05235.
CTP => CMP. CTP + H2O <=> CMP + Diphosphate (R00515, EC 3.6.1.-). Catalysed by nucleoside triphosphate pyrophosphatase: AXE86_04525.
CTP => dCTP. CTP + Formate <=> dCTP + CO2 + H2O (R11636, EC 1.1.98.6). Catalysed by ribonucleoside-triphosphate reductase (formate): AXE86_05235.
XTP => Xanthosine 5'-phosphate. XTP + H2O <=> Xanthosine 5'-phosphate + Diphosphate (R02720, EC 3.6.1.66). Catalysed by XTP/dITP diphosphohydrolase: AXE86_09465.
dIDP <=> dITP. ATP + dIDP <=> ADP + dITP (R03530, EC 2.7.4.6). Catalysed by nucleoside-diphosphate kinase: AXE86_03205.
dITP => 2'-Deoxyinosine 5'-phosphate. dITP + H2O <=> 2'-Deoxyinosine 5'-phosphate + Diphosphate (R03531, EC 3.6.1.66). Catalysed by XTP/dITP diphosphohydrolase: AXE86_09465.
2'-Deoxyinosine 5'-phosphate => Deoxyinosine. 2'-Deoxyinosine 5'-phosphate + H2O <=> Deoxyinosine + Orthophosphate (R12958, EC 3.1.3.5). Catalysed by 5'/3'-nucleotidase: AXE86_00120.
Deoxyinosine <=> Hypoxanthine. Deoxyinosine + Orthophosphate <=> Hypoxanthine + 2-Deoxy-D-ribose 1-phosphate (R02748, EC 2.4.2.1). Catalysed by purine-nucleoside phosphorylase: AXE86_02895, AXE86_09115.
IDP <=> ITP. ATP + IDP <=> ADP + ITP (R00722, EC 2.7.4.6). Catalysed by nucleoside-diphosphate kinase: AXE86_03205.
dAMP => Deoxyadenosine. dAMP + H2O <=> Deoxyadenosine + Orthophosphate (R02088, EC 3.1.3.5). Catalysed by 5'/3'-nucleotidase: AXE86_00120.
Deoxyadenosine <=> Adenine. Deoxyadenosine + Orthophosphate <=> Adenine + 2-Deoxy-D-ribose 1-phosphate (R02557, EC 2.4.2.1). Catalysed by purine-nucleoside phosphorylase: AXE86_02895, AXE86_09115.

Name of this pathway: Nucleotide metabolism - Selenomonas sp. oral taxon 136
KEGG pathway selo01232
Class: Pathway map

Modules complete in this genome:
Guanine ribonucleotide biosynthesis, IMP => GDP,GTP (M00050)
Pyrimidine ribonucleotide biosynthesis, UMP => UDP/UTP,CDP/CTP (M00052)
